AGORA2 Escherichia coli O111 H8 str CVM9634: Nitrogen metabolism
Organism: Escherichia coli O111 H8 str CVM9634
6 reactions and 3 genes.

1. carbamate hydro-lyase (CBMTHL), EC 4.2.1.104
   Cyanate + H2O -> Carbamate  (cytosol)
   Genes: BC62_RS10555

2. carbamate hydro-lyase (CBMTHL2), EC 4.2.1.104
   Carbamate + 2 H+ <-> CO2 + Ammonium  (cytosol)
   Genes: BC62_RS10555

3. Cyanate C-N-lyase (CYNTCNL)
   Cyanate + H+ + Bicarbonate <-> Carbamate + CO2  (cytosol)
   Genes: BC62_RS10555

4. nitric oxide dioxygenase (NODOx), EC 1.14.12.17
   NADH + 2 Nitric oxide + 2 O2 -> H+ + NAD+ + 2 Nitrate  (cytosol)
   Genes: 1165944.3.2835_88.peg

5. nitric oxide dioxygenase (NODOy), EC 1.14.12.17
   NADPH + 2 Nitric oxide + 2 O2 -> H+ + NADP+ + 2 Nitrate  (cytosol)
   Genes: 1165944.3.2835_88.peg

6. Ureidoglycolate hydrolase (UGLYCH), EC 3.5.3.19
   H2O + 2 H+ + (-)-Ureidoglycolate -> CO2 + glyoxylate + 2 Ammonium  (cytosol)
   Genes: BC62_RS21750

Genes: BC62_RS10555, 1165944.3.2835_88.peg, BC62_RS21750